A KEGG organism pathway
Organism: Massilia litorea (Prokaryotes > Bacteria > Betaproteobacteria > Massilia) (part 2 of 8)
Derived from the reference map by orthology, which does not show that the pathway is active here.

[Reaction sequence 12]
3) New starting compound: GDP <=> dGDP. dGDP + Thioredoxin disulfide + H2O <=> GDP + Thioredoxin (R02019, EC 1.17.4.1). Catalysed by ribonucleoside-diphosphate reductase alpha chain: LPB04_02420, LPB04_08935; ribonucleoside-diphosphate reductase beta chain: LPB04_08940.
4) dGDP <=> dGTP. ATP + dGDP <=> ADP + dGTP (R01857, EC 2.7.4.6). Catalysed by nucleoside-diphosphate kinase: ndk.
5) New starting compound: CDP <=> dCDP. dCDP + Thioredoxin disulfide + H2O <=> Thioredoxin + CDP (R02024, EC 1.17.4.1). Catalysed by ribonucleoside-diphosphate reductase alpha chain: LPB04_02420, LPB04_08935; ribonucleoside-diphosphate reductase beta chain: LPB04_08940.
6) dCDP <=> dCTP. ATP + dCDP <=> ADP + dCTP (R02326, EC 2.7.4.6). Catalysed by nucleoside-diphosphate kinase: ndk.
7) New starting compound: UDP <=> dUDP. dUDP + Thioredoxin disulfide + H2O <=> Thioredoxin + UDP (R02018, EC 1.17.4.1). Catalysed by ribonucleoside-diphosphate reductase alpha chain: LPB04_02420, LPB04_08935; ribonucleoside-diphosphate reductase beta chain: LPB04_08940.
8) dUDP <=> dUTP. ATP + dUDP <=> ADP + dUTP (R02331, EC 2.7.4.6). Catalysed by nucleoside-diphosphate kinase: ndk.

[Reaction sequence 13]
1) Benzoate <=> (1R,6S)-1,6-Dihydroxycyclohexa-2,4-diene-1-carboxylate. Benzoate + NADH + H+ + Oxygen <=> (1R,6S)-1,6-Dihydroxycyclohexa-2,4-diene-1-carboxylate + NAD+ (R05621, EC 1.14.12.10). Catalysed by benzoate/toluate 1,2-dioxygenase subunit alpha: benA (LPB04_18860); benzoate/toluate 1,2-dioxygenase subunit beta: benB (LPB04_18855); benzoate/toluate 1,2-dioxygenase reductase component: LPB04_18850.
2) (1R,6S)-1,6-Dihydroxycyclohexa-2,4-diene-1-carboxylate <=> Catechol. (1R,6S)-1,6-Dihydroxycyclohexa-2,4-diene-1-carboxylate + NAD+ <=> Catechol + NADH + CO2 + H+ (R00813, EC 1.3.1.25). Catalysed by dihydroxycyclohexadiene carboxylate dehydrogenase: LPB04_18845.
3) New starting compound: Toluate <=> cis-1,2-Dihydroxy-4-methylcyclohexa-3,5-diene-1-carboxylate. Toluate + Oxygen + NADH + H+ <=> cis-1,2-Dihydroxy-4-methylcyclohexa-3,5-diene-1-carboxylate + NAD+ (R05290, EC 1.14.12.-). Catalysed by benzoate/toluate 1,2-dioxygenase subunit alpha: benA; benzoate/toluate 1,2-dioxygenase subunit beta: benB; benzoate/toluate 1,2-dioxygenase reductase component: LPB04_18850.
4) cis-1,2-Dihydroxy-4-methylcyclohexa-3,5-diene-1-carboxylate <=> 4-Methylcatechol. cis-1,2-Dihydroxy-4-methylcyclohexa-3,5-diene-1-carboxylate + NAD+ <=> 4-Methylcatechol + CO2 + NADH + H+ (R05292, EC 1.3.1.67). Catalysed by dihydroxycyclohexadiene carboxylate dehydrogenase: LPB04_18845.
5) New starting compound: o-Toluate <=> 1,2-Dihydroxy-6-methylcyclohexa-3,5-dienecarboxylate. o-Toluate + Oxygen + NADH + H+ <=> 1,2-Dihydroxy-6-methylcyclohexa-3,5-dienecarboxylate + NAD+ (R05428, EC 1.14.12.-). Catalysed by benzoate/toluate 1,2-dioxygenase subunit alpha: benA; benzoate/toluate 1,2-dioxygenase subunit beta: benB; benzoate/toluate 1,2-dioxygenase reductase component: LPB04_18850.
6) 1,2-Dihydroxy-6-methylcyclohexa-3,5-dienecarboxylate <=> 2,3-Dihydroxytoluene. 1,2-Dihydroxy-6-methylcyclohexa-3,5-dienecarboxylate + NAD+ <=> 2,3-Dihydroxytoluene + NADH + CO2 + H+ (R05314, EC 1.3.1.68). Catalysed by dihydroxycyclohexadiene carboxylate dehydrogenase: LPB04_18845.
7) New starting compound: m-Methylbenzoate <=> 1,6-Dihydroxy-5-methylcyclohexa-2,4-dienecarboxylate. m-Methylbenzoate + NADH + Oxygen + H+ <=> 1,6-Dihydroxy-5-methylcyclohexa-2,4-dienecarboxylate + NAD+ (R05665, EC 1.14.12.-). Catalysed by benzoate/toluate 1,2-dioxygenase subunit alpha: benA; benzoate/toluate 1,2-dioxygenase subunit beta: benB; benzoate/toluate 1,2-dioxygenase reductase component: LPB04_18850.
8) 1,6-Dihydroxy-5-methylcyclohexa-2,4-dienecarboxylate <=> 2,3-Dihydroxytoluene. 1,6-Dihydroxy-5-methylcyclohexa-2,4-dienecarboxylate + NAD+ <=> 2,3-Dihydroxytoluene + CO2 + NADH + H+ (R05309, EC 1.3.1.-). Catalysed by dihydroxycyclohexadiene carboxylate dehydrogenase: LPB04_18845.

[Reaction sequence 14]
1) GTP <=> Formamidopyrimidine nucleoside triphosphate. Reaction R00428 (folE), as in step 1 of reaction sequence 1.
2) Formamidopyrimidine nucleoside triphosphate <=> 2,5-Diaminopyrimidine nucleoside triphosphate. Reaction R05046 (folE), as in step 2 of reaction sequence 1.
3) 2,5-Diaminopyrimidine nucleoside triphosphate <=> 2,5-Diamino-6-(5'-triphosphoryl-3',4'-trihydroxy-2'-oxopentyl)-amino-4-oxopyrimidine. Reaction R05048 (folE), as in step 3 of reaction sequence 1.
4) 2,5-Diamino-6-(5'-triphosphoryl-3',4'-trihydroxy-2'-oxopentyl)-amino-4-oxopyrimidine <=> 7,8-Dihydroneopterin 3'-triphosphate. Reaction R04639 (folE), as in step 4 of reaction sequence 1.
5) 7,8-Dihydroneopterin 3'-triphosphate <=> 6-Carboxy-5,6,7,8-tetrahydropterin. 7,8-Dihydroneopterin 3'-triphosphate + H2O <=> 6-Carboxy-5,6,7,8-tetrahydropterin + Acetaldehyde + Triphosphate (R09959, EC 4.1.2.50). Catalysed by 6-pyruvoyltetrahydropterin/6-carboxytetrahydropterin synthase: queD (LPB04_17750).
6) 6-Carboxy-5,6,7,8-tetrahydropterin <=> 7-Carboxy-7-carbaguanine. 6-Carboxy-5,6,7,8-tetrahydropterin <=> 7-Carboxy-7-carbaguanine + Ammonia (R10002, EC 4.3.99.3). Catalysed by 7-carboxy-7-deazaguanine synthase: queE (LPB04_17745).
7) 7-Carboxy-7-carbaguanine <=> 7-Cyano-7-carbaguanine. 2 ATP + Ammonia + 7-Carboxy-7-carbaguanine <=> 2 AMP + 2 Diphosphate + 7-Cyano-7-carbaguanine (R09978, EC 6.3.4.20). Catalysed by 7-cyano-7-deazaguanine synthase: queC (LPB04_03155).
8) 7-Cyano-7-carbaguanine <=> 7-Aminomethyl-7-carbaguanine. 7-Aminomethyl-7-carbaguanine + 2 NADP+ <=> 7-Cyano-7-carbaguanine + 2 NADPH + 2 H+ (R07605, EC 1.7.1.13). Catalysed by 7-cyano-7-deazaguanine reductase: queF (LPB04_03505).

[Reaction sequence 15]
1) Oxaloacetate + Propanoyl-CoA <=> 2-Methylcitrate. 2-Methylcitrate + CoA <=> Propanoyl-CoA + Oxaloacetate + H2O (R00931, EC 2.3.3.5). Catalysed by 2-methylcitrate synthase: prpC.
2) 2-Methylcitrate <=> 2-Methyl-trans-aconitate. 2-Methylcitrate <=> 2-Methyl-trans-aconitate + H2O (R11263, EC 4.2.1.117). Catalysed by 2-methylcitrate dehydratase (2-methyl-trans-aconitate forming): acnD (LPB04_22025).
3) 2-Methyl-trans-aconitate <=> (Z)-But-2-ene-1,2,3-tricarboxylate (R11264, EC 5.3.3.-). Catalysed by 2-methylaconitate isomerase: prpF (LPB04_22020).
4) (Z)-But-2-ene-1,2,3-tricarboxylate <=> (2S,3R)-3-Hydroxybutane-1,2,3-tricarboxylate. (2S,3R)-3-Hydroxybutane-1,2,3-tricarboxylate <=> (Z)-But-2-ene-1,2,3-tricarboxylate + H2O (R04425, EC 4.2.1.99). Catalysed by aconitate hydratase 2 / 2-methylisocitrate dehydratase: acnB; aconitate hydratase A / 2-methylisocitrate dehydratase: acnA.
5) (2S,3R)-3-Hydroxybutane-1,2,3-tricarboxylate <=> Succinate. (2S,3R)-3-Hydroxybutane-1,2,3-tricarboxylate <=> Pyruvate + Succinate (R00409, EC 4.1.3.30). Catalysed by isocitrate/methylisocitrate lyase: aceA (LPB04_14000), LPB04_18910; methylisocitrate lyase: prpB (LPB04_22040).
6) Succinate <=> Fumarate. Reaction R02164 (LPB04_12545, LPB04_12550, sdhC, sdhD), as in step 8 of reaction sequence 2.
7) Fumarate <=> (S)-Malate. Reaction R01082 (LPB04_23215, fumC), as in step 9 of reaction sequence 2.
8) (S)-Malate <=> Oxaloacetate. Reaction R00342 (LPB04_12525), as in step 10 of reaction sequence 2.

[Reaction sequence 16]
1) Phosphoenolpyruvate + D-Erythrose 4-phosphate <=> 2-Dehydro-3-deoxy-D-arabino-heptonate 7-phosphate. Phosphoenolpyruvate + D-Erythrose 4-phosphate + H2O <=> 2-Dehydro-3-deoxy-D-arabino-heptonate 7-phosphate + Orthophosphate (R01826, EC 2.5.1.54). Catalysed by 3-deoxy-7-phosphoheptulonate synthase: aroG (LPB04_00340), LPB04_09425.
2) 2-Dehydro-3-deoxy-D-arabino-heptonate 7-phosphate <=> 3-Dehydroquinate. 2-Dehydro-3-deoxy-D-arabino-heptonate 7-phosphate <=> 3-Dehydroquinate + Orthophosphate (R03083, EC 4.2.3.4). Catalysed by shikimate kinase / 3-dehydroquinate synthase: aroB (LPB04_03670).
3) 3-Dehydroquinate <=> 3-Dehydroshikimate. 3-Dehydroquinate <=> 3-Dehydroshikimate + H2O (R03084, EC 4.2.1.10). Catalysed by 3-dehydroquinate dehydratase II: aroQ (LPB04_08990), aroQ (LPB04_18600).
4) 3-Dehydroshikimate <=> Shikimate. Shikimate + NADP+ <=> 3-Dehydroshikimate + NADPH + H+ (R02413, EC 1.1.1.25). Catalysed by shikimate dehydrogenase: aroE (LPB04_09030).
5) Shikimate <=> Shikimate 3-phosphate. ATP + Shikimate <=> ADP + Shikimate 3-phosphate (R02412, EC 2.7.1.71). Catalysed by shikimate kinase / 3-dehydroquinate synthase: aroB.
6) Shikimate 3-phosphate <=> 5-O-(1-Carboxyvinyl)-3-phosphoshikimate. Phosphoenolpyruvate + Shikimate 3-phosphate <=> Orthophosphate + 5-O-(1-Carboxyvinyl)-3-phosphoshikimate (R03460, EC 2.5.1.19). Catalysed by 3-phosphoshikimate 1-carboxyvinyltransferase: aroA (LPB04_22495).
7) 5-O-(1-Carboxyvinyl)-3-phosphoshikimate <=> Chorismate. 5-O-(1-Carboxyvinyl)-3-phosphoshikimate <=> Chorismate + Orthophosphate (R01714, EC 4.2.3.5). Catalysed by chorismate synthase: aroC (LPB04_18990).

[Reaction sequence 17]
1) D-Fructose 6-phosphate <=> D-Glucosamine 6-phosphate. L-Glutamine + D-Fructose 6-phosphate <=> L-Glutamate + D-Glucosamine 6-phosphate (R00768, EC 2.6.1.16). Catalysed by glutamine---fructose-6-phosphate transaminase (isomerizing): glmS (LPB04_05905), LPB04_22725.
2) D-Glucosamine 6-phosphate <=> alpha-D-Glucosamine 1-phosphate. alpha-D-Glucosamine 1-phosphate <=> D-Glucosamine 6-phosphate (R02060, EC 5.4.2.10). Catalysed by phosphoglucosamine mutase: glmM (LPB04_20530).
3) alpha-D-Glucosamine 1-phosphate <=> N-Acetyl-alpha-D-glucosamine 1-phosphate. Acetyl-CoA + alpha-D-Glucosamine 1-phosphate <=> CoA + N-Acetyl-alpha-D-glucosamine 1-phosphate (R05332, EC 2.3.1.157). Catalysed by bifunctional UDP-N-acetylglucosamine pyrophosphorylase / glucosamine-1-phosphate N-acetyltransferase: glmU (LPB04_05915).
4) N-Acetyl-alpha-D-glucosamine 1-phosphate <=> UDP-N-acetyl-alpha-D-glucosamine. UTP + N-Acetyl-alpha-D-glucosamine 1-phosphate <=> Diphosphate + UDP-N-acetyl-alpha-D-glucosamine (R00416, EC 2.7.7.23). Catalysed by bifunctional UDP-N-acetylglucosamine pyrophosphorylase / glucosamine-1-phosphate N-acetyltransferase: glmU.
5) UDP-N-acetyl-alpha-D-glucosamine <=> UDP-N-acetyl-3-(1-carboxyvinyl)-D-glucosamine. Phosphoenolpyruvate + UDP-N-acetyl-alpha-D-glucosamine <=> UDP-N-acetyl-3-(1-carboxyvinyl)-D-glucosamine + Orthophosphate (R00660, EC 2.5.1.7). Catalysed by UDP-N-acetylglucosamine 1-carboxyvinyltransferase: murA (LPB04_05310).
6) UDP-N-acetyl-3-(1-carboxyvinyl)-D-glucosamine <=> UDP-N-acetylmuramate. UDP-N-acetylmuramate + NAD+ <=> UDP-N-acetyl-3-(1-carboxyvinyl)-D-glucosamine + NADH + H+ (R03191, EC 1.3.1.98). Catalysed by UDP-N-acetylmuramate dehydrogenase: murB (LPB04_21885). Alternatively: UDP-N-acetylmuramate + NADP+ <=> UDP-N-acetyl-3-(1-carboxyvinyl)-D-glucosamine + NADPH + H+ (R03192, EC 1.3.1.98). Catalysed by UDP-N-acetylmuramate dehydrogenase: murB.

[Reaction sequence 18]
1) Chorismate <=> Anthranilate. Chorismate + Ammonia <=> Anthranilate + Pyruvate + H2O (R00985, EC 4.1.3.27). Catalysed by anthranilate synthase component I: LPB04_02615; anthranilate synthase component II: LPB04_02710. Alternatively: Chorismate + L-Glutamine <=> Anthranilate + Pyruvate + L-Glutamate (R00986, EC 4.1.3.27). Catalysed by anthranilate synthase component I: LPB04_02615; anthranilate synthase component II: LPB04_02710.
2) Anthranilate <=> N-(5-Phospho-D-ribosyl)anthranilate. N-(5-Phospho-D-ribosyl)anthranilate + Diphosphate <=> Anthranilate + 5-Phospho-alpha-D-ribose 1-diphosphate (R01073, EC 2.4.2.18). Catalysed by anthranilate phosphoribosyltransferase: trpD (LPB04_02715).
3) N-(5-Phospho-D-ribosyl)anthranilate <=> 1-(2-Carboxyphenylamino)-1-deoxy-D-ribulose 5-phosphate (R03509, EC 5.3.1.24). Catalysed by phosphoribosylanthranilate isomerase: LPB04_12240.
4) 1-(2-Carboxyphenylamino)-1-deoxy-D-ribulose 5-phosphate <=> Indoleglycerol phosphate. 1-(2-Carboxyphenylamino)-1-deoxy-D-ribulose 5-phosphate <=> Indoleglycerol phosphate + CO2 + H2O (R03508, EC 4.1.1.48). Catalysed by indole-3-glycerol phosphate synthase: trpC (LPB04_02725).
5) Indoleglycerol phosphate <=> L-Tryptophan. L-Serine + Indoleglycerol phosphate <=> L-Tryptophan + D-Glyceraldehyde 3-phosphate + H2O (R02722, EC 4.2.1.20). Catalysed by tryptophan synthase alpha chain: LPB04_12250; tryptophan synthase beta chain: trpB (LPB04_12245).

[Reaction sequence 19]
1) Uracil <=> 5,6-Dihydrouracil. 5,6-Dihydrouracil + NAD+ <=> Uracil + NADH + H+ (R00977, EC 1.3.1.1). Catalysed by dihydropyrimidine dehydrogenase (NAD+) subunit PreT: LPB04_00745; dihydropyrimidine dehydrogenase (NAD+) subunit PreA: preA (LPB04_00740).
2) 5,6-Dihydrouracil <=> 3-Ureidopropionate. 5,6-Dihydrouracil + H2O <=> 3-Ureidopropionate (R02269, EC 3.5.2.2). Catalysed by dihydropyrimidinase: hydA (LPB04_00730).
3) 3-Ureidopropionate <=> beta-Alanine. 3-Ureidopropionate + H2O <=> beta-Alanine + CO2 + Ammonia (R00905, EC 3.5.1.6). Catalysed by beta-ureidopropionase / N-carbamoyl-L-amino-acid hydrolase: LPB04_00700, LPB04_00725.
4) New starting compound: Thymine <=> (R)-5,6-Dihydrothymine. (R)-5,6-Dihydrothymine + NAD+ <=> Thymine + NADH + H+ (R11026, EC 1.3.1.1). Catalysed by dihydropyrimidine dehydrogenase (NAD+) subunit PreT: LPB04_00745; dihydropyrimidine dehydrogenase (NAD+) subunit PreA: preA.
5) (R)-5,6-Dihydrothymine <=> (R)-3-Ureidoisobutyrate. (R)-5,6-Dihydrothymine + H2O <=> (R)-3-Ureidoisobutyrate (R03055, EC 3.5.2.2). Catalysed by dihydropyrimidinase: hydA.
6) (R)-3-Ureidoisobutyrate <=> (R)-3-Amino-2-methylpropanoate. (R)-3-Ureidoisobutyrate + H2O <=> (R)-3-Amino-2-methylpropanoate + CO2 + Ammonia (R04666, EC 3.5.1.6). Catalysed by beta-ureidopropionase / N-carbamoyl-L-amino-acid hydrolase: LPB04_00700, LPB04_00725.

[Reaction sequence 20]
1) Acetyl-CoA + Oxaloacetate <=> Citrate. Reaction R00351 (gltA, prpC), as in step 1 of reaction sequence 2.
2) Citrate <=> cis-Aconitate. Reaction R01325 (acnA, acnB), as in step 2 of reaction sequence 2.
3) cis-Aconitate <=> Isocitrate. Reaction R01900 (acnA, acnB), as in step 2 of reaction sequence 2.
4) Isocitrate <=> Glyoxylate. Isocitrate <=> Succinate + Glyoxylate (R00479, EC 4.1.3.1). Catalysed by isocitrate/methylisocitrate lyase: aceA, LPB04_18910.
5) Acetyl-CoA + Glyoxylate <=> (S)-Malate. (S)-Malate + CoA <=> Acetyl-CoA + H2O + Glyoxylate (R00472, EC 2.3.3.9). Catalysed by malate synthase: LPB04_18950.
6) (S)-Malate <=> Oxaloacetate. Reaction R00342 (LPB04_12525), as in step 10 of reaction sequence 2.

[Reaction sequence 21]
1) L-Aspartate <=> 4-Phospho-L-aspartate. Reaction R00480 (LPB04_20295), as in step 1 of reaction sequence 7.
2) 4-Phospho-L-aspartate <=> L-Aspartate 4-semialdehyde. Reaction R02291 (asd), as in step 2 of reaction sequence 7.
3) L-Aspartate 4-semialdehyde <=> L-Homoserine. L-Homoserine + NAD+ <=> L-Aspartate 4-semialdehyde + NADH + H+ (R01773, EC 1.1.1.3). Catalysed by homoserine dehydrogenase: LPB04_12360. Alternatively: L-Homoserine + NADP+ <=> L-Aspartate 4-semialdehyde + NADPH + H+ (R01775, EC 1.1.1.3). Catalysed by homoserine dehydrogenase: LPB04_12360.
4) L-Homoserine <=> O-Phospho-L-homoserine. ATP + L-Homoserine <=> ADP + O-Phospho-L-homoserine (R01771, EC 2.7.1.39). Catalysed by homoserine kinase type II: LPB04_01895.
5) O-Phospho-L-homoserine <=> L-Threonine. O-Phospho-L-homoserine + H2O <=> L-Threonine + Orthophosphate (R01466, EC 4.2.3.1). Catalysed by threonine synthase: LPB04_18280.

[Reaction sequence 22 (genes listed for only part of it)]
1) Geranylgeranyl diphosphate <=> Prephytoene diphosphate. 2 Geranylgeranyl diphosphate <=> Diphosphate + Prephytoene diphosphate (R02065, EC 2.5.1.32). Catalysed by 15-cis-phytoene synthase: LPB04_10350, hpnD (LPB04_18160).
2) Prephytoene diphosphate <=> 15-cis-Phytoene. Prephytoene diphosphate <=> Diphosphate + 15-cis-Phytoene (R04218, EC 2.5.1.32). Catalysed by 15-cis-phytoene synthase: LPB04_10350, hpnD.
3) 15-cis-Phytoene <=> 15,9'-dicis-Phytofluene. Reaction R09653. No gene is listed for this step.
4) 15,9'-dicis-Phytofluene <=> 9,15,9'-tricis-zeta-Carotene. Reaction R09654. No gene is listed for this step.
5) 9,15,9'-tricis-zeta-Carotene <=> 9,9'-dicis-zeta-Carotene. Reaction R09655. No gene is listed for this step.
6) 9,9'-dicis-zeta-Carotene <=> 7,9,9'-tricis-Neurosporene. Reaction R09656. No gene is listed for this step.
7) 7,9,9'-tricis-Neurosporene <=> 7,9,7',9'-tetracis-Lycopene. Reaction R09658. No gene is listed for this step.
8) 7,9,7',9'-tetracis-Lycopene <=> Lycopene. Reaction R07512. No gene is listed for this step.
9) From the product of step 2: 15-cis-Phytoene <=> all-trans-Phytofluene. 15-cis-Phytoene + Acceptor <=> all-trans-Phytofluene + Reduced acceptor (R09692, EC 1.3.99.28, 1.3.99.29, 1.3.99.31). Catalysed by phytoene desaturase: LPB04_10355.
10) all-trans-Phytofluene <=> all-trans-zeta-Carotene. all-trans-Phytofluene + Acceptor <=> all-trans-zeta-Carotene + Reduced acceptor (R04787, EC 1.3.99.28, 1.3.99.29, 1.3.99.31). Catalysed by phytoene desaturase: LPB04_10355.
11) all-trans-zeta-Carotene <=> all-trans-Neurosporene. all-trans-zeta-Carotene + Reduced acceptor + Oxygen <=> all-trans-Neurosporene + 2 H2O + Acceptor (R04798, EC 1.3.99.26, 1.3.99.28, 1.3.99.31). Catalysed by phytoene desaturase: LPB04_10355.
12) all-trans-Neurosporene <=> Lycopene. all-trans-Neurosporene + Reduced acceptor + Oxygen <=> Lycopene + Acceptor + 2 H2O (R04800, EC 1.3.99.26, 1.3.99.31). Catalysed by phytoene desaturase: LPB04_10355.

[Reaction sequence 23]
1) UDP <=> dUDP. Reaction R02018 (LPB04_02420, LPB04_08935, LPB04_08940), as in step 7 of reaction sequence 12.
2) dUDP <=> dUTP. Reaction R02331 (ndk), as in step 8 of reaction sequence 12.
3) dUTP <=> dUMP. dUTP + H2O <=> dUMP + Diphosphate (R02100, EC 3.6.1.23). Catalysed by dUTP diphosphatase: dut (LPB04_10730).
4) dUMP <=> dTMP. dUMP + 5,10-Methylenetetrahydrofolate <=> Dihydrofolate + dTMP (R02101, EC 2.1.1.45). Catalysed by thymidylate synthase: thyA (LPB04_19095).
5) dTMP <=> dTDP. ATP + dTMP <=> ADP + dTDP (R02094, EC 2.7.4.9). Catalysed by dTMP kinase: LPB04_17960.
6) dTDP <=> dTTP. ATP + dTDP <=> ADP + dTTP (R02093, EC 2.7.4.6). Catalysed by nucleoside-diphosphate kinase: ndk.

[Reaction sequence 24 (genes listed for only part of it)]
1) AMP <=> IMP. Reaction R00181. No gene is listed for this step.
2) IMP <=> Inosine. IMP + H2O <=> Inosine + Orthophosphate (R01126, EC 3.1.3.5). Catalysed by 5'-nucleotidase: LPB04_00915, LPB04_19370; 5'/3'-nucleotidase: surE (LPB04_12695).
3) From the substrate of step 1: AMP <=> Adenosine. AMP + H2O <=> Adenosine + Orthophosphate (R00183, EC 3.1.3.5). Catalysed by 5'-nucleotidase: LPB04_00915, LPB04_19370; 5'/3'-nucleotidase: surE.
4) Adenosine <=> Inosine. Adenosine + H2O <=> Inosine + Ammonia (R01560, EC 3.5.4.4). Catalysed by adenosine deaminase: LPB04_00925; purine-nucleoside/S-methyl-5'-thioadenosine phosphorylase / adenosine deaminase: pgeF (LPB04_19520).
5) Inosine <=> Hypoxanthine. Inosine + Orthophosphate <=> Hypoxanthine + alpha-D-Ribose 1-phosphate (R01863, EC 2.4.2.1). Catalysed by purine-nucleoside phosphorylase: xapA (LPB04_00830); purine-nucleoside/S-methyl-5'-thioadenosine phosphorylase / adenosine deaminase: pgeF.
6) Hypoxanthine <=> Xanthine. Hypoxanthine + NAD+ + H2O <=> Xanthine + NADH + H+ (R01768, EC 1.17.1.4). Catalysed by xanthine dehydrogenase YagR molybdenum-binding subunit: LPB04_04855, LPB04_05850, LPB04_18410; xanthine dehydrogenase YagS FAD-binding subunit: LPB04_04860, LPB04_05845, LPB04_18415; xanthine dehydrogenase small subunit: xdhA (LPB04_00945); xanthine dehydrogenase large subunit: xdhB (LPB04_00940); xanthine dehydrogenase YagT iron-sulfur-binding subunit: LPB04_04865, LPB04_05840, paoA (LPB04_18420).
7) Xanthine <=> Urate. Xanthine + NAD+ + H2O <=> Urate + NADH + H+ (R02103, EC 1.17.1.4). Catalysed by xanthine dehydrogenase YagR molybdenum-binding subunit: LPB04_04855, LPB04_05850, LPB04_18410; xanthine dehydrogenase YagS FAD-binding subunit: LPB04_04860, LPB04_05845, LPB04_18415; xanthine dehydrogenase small subunit: xdhA; xanthine dehydrogenase large subunit: xdhB; xanthine dehydrogenase YagT iron-sulfur-binding subunit: LPB04_04865, LPB04_05840, paoA.

[Reaction sequence 25]
1) IMP <=> Xanthosine 5'-phosphate. IMP + NAD+ + H2O <=> Xanthosine 5'-phosphate + NADH + H+ (R01130, EC 1.1.1.205). Catalysed by IMP dehydrogenase: guaB (LPB04_16025).
2) Xanthosine 5'-phosphate <=> GMP. ATP + Xanthosine 5'-phosphate + Ammonia <=> AMP + Diphosphate + GMP (R01230, EC 6.3.5.2). Catalysed by GMP synthase (glutamine-hydrolysing): guaA (LPB04_16030). Alternatively: ATP + Xanthosine 5'-phosphate + L-Glutamine + H2O <=> AMP + Diphosphate + GMP + L-Glutamate (R01231, EC 6.3.5.2). Catalysed by GMP synthase (glutamine-hydrolysing): guaA.
3) GMP <=> GDP. ATP + GMP <=> ADP + GDP (R00332, EC 2.7.4.8). Catalysed by guanylate kinase: gmk (LPB04_11305).
4) GDP <=> GTP. ATP + GDP <=> ADP + GTP (R00330, EC 2.7.4.6). Catalysed by nucleoside-diphosphate kinase: ndk.

[Reaction sequence 26]
1) UMP <=> UDP. ATP + UMP <=> ADP + UDP (R00158, EC 2.7.4.22). Catalysed by uridylate kinase: LPB04_15775.
2) UDP <=> UTP. ATP + UDP <=> ADP + UTP (R00156, EC 2.7.4.6). Catalysed by nucleoside-diphosphate kinase: ndk.
3) UTP <=> CTP. ATP + UTP + Ammonia <=> ADP + Orthophosphate + CTP (R00571, EC 6.3.4.2). Catalysed by CTP synthase: LPB04_11875. Alternatively: ATP + UTP + L-Glutamine + H2O <=> ADP + Orthophosphate + CTP + L-Glutamate (R00573, EC 6.3.4.2). Catalysed by CTP synthase: LPB04_11875.
4) CTP <=> CDP. ATP + CDP <=> ADP + CTP (R00570, EC 2.7.4.6). Catalysed by nucleoside-diphosphate kinase: ndk.

[Reaction sequence 27]
1) L-Tyrosine <=> 3-(4-Hydroxyphenyl)pyruvate. L-Tyrosine + 2-Oxoglutarate <=> 3-(4-Hydroxyphenyl)pyruvate + L-Glutamate (R00734, EC 2.6.1.1, 2.6.1.57, 2.6.1.9). Catalysed by aspartate aminotransferase: LPB04_14970; histidinol-phosphate aminotransferase: LPB04_05290, LPB04_22505; aromatic-amino-acid transaminase: LPB04_12830.
2) 3-(4-Hydroxyphenyl)pyruvate <=> Homogentisate. 3-(4-Hydroxyphenyl)pyruvate + Oxygen <=> Homogentisate + CO2 (R02521, EC 1.13.11.27). Catalysed by 4-hydroxyphenylpyruvate dioxygenase: hppD (LPB04_16495), hppD (LPB04_17415), LPB04_18560.
3) Homogentisate <=> 4-Maleylacetoacetate. Homogentisate + Oxygen <=> 4-Maleylacetoacetate (R02519, EC 1.13.11.5). Catalysed by homogentisate 1,2-dioxygenase: LPB04_14255, LPB04_17395.
4) 4-Maleylacetoacetate <=> 4-Fumarylacetoacetate (R03181, EC 5.2.1.2). Catalysed by maleylacetoacetate isomerase: maiA (LPB04_12970).
5) 4-Fumarylacetoacetate <=> Acetoacetate + Fumarate. Acetoacetate + Fumarate <=> 4-Fumarylacetoacetate + H2O (R01364, EC 3.7.1.2). Catalysed by fumarylacetoacetase: fahA (LPB04_14250); fumarylacetoacetate (FAA) hydrolase: LPB04_10875, LPB04_12965.

[Reaction sequence 28]
1) L-Histidine <=> Urocanate. L-Histidine <=> Urocanate + Ammonia (R01168, EC 4.3.1.3). Catalysed by histidine ammonia-lyase: hutH (LPB04_08405), LPB04_15315.
2) Urocanate <=> 4-Imidazolone-5-propanoate. 4-Imidazolone-5-propanoate <=> Urocanate + H2O (R02914, EC 4.2.1.49). Catalysed by urocanate hydratase: LPB04_08400.
3) 4-Imidazolone-5-propanoate <=> N-Formimino-L-glutamate. 4-Imidazolone-5-propanoate + H2O <=> N-Formimino-L-glutamate (R02288, EC 3.5.2.7). Catalysed by imidazolonepropionase: LPB04_08425.
4) N-Formimino-L-glutamate <=> N-Formyl-L-glutamate. N-Formimino-L-glutamate + H2O <=> N-Formyl-L-glutamate + Ammonia (R02286, EC 3.5.3.13). Catalysed by formimidoylglutamate deiminase: LPB04_08415.
5) N-Formyl-L-glutamate <=> L-Glutamate. N-Formyl-L-glutamate + H2O <=> Formate + L-Glutamate (R00525, EC 3.5.1.68). Catalysed by N-formylglutamate deformylase: hutG (LPB04_08410).

[Reaction sequence 29]
1) L-Aspartate <=> Iminoaspartate. L-Aspartate + Oxygen <=> Iminoaspartate + Hydrogen peroxide (R00481, EC 1.4.3.16). Catalysed by L-aspartate oxidase: nadB (LPB04_17805).
2) Iminoaspartate <=> Quinolinate. Quinolinate + 2 H2O + Orthophosphate <=> Iminoaspartate + Glycerone phosphate (R04292, EC 2.5.1.72). Catalysed by quinolinate synthase: nadA (LPB04_17775).
3) Quinolinate <=> Nicotinate D-ribonucleotide. Nicotinate D-ribonucleotide + Diphosphate + CO2 <=> Quinolinate + 5-Phospho-alpha-D-ribose 1-diphosphate (R03348, EC 2.4.2.19). Catalysed by nicotinate-nucleotide pyrophosphorylase (carboxylating): LPB04_17780.
4) Nicotinate D-ribonucleotide <=> Deamino-NAD+. ATP + Nicotinate D-ribonucleotide <=> Diphosphate + Deamino-NAD+ (R03005, EC 2.7.7.18). Catalysed by nicotinate-nucleotide adenylyltransferase: LPB04_09810.
5) Deamino-NAD+ <=> NAD+. ATP + Deamino-NAD+ + L-Glutamine + H2O <=> AMP + Diphosphate + NAD+ + L-Glutamate (R00257, EC 6.3.5.1). Catalysed by NAD+ synthase (glutamine-hydrolysing): LPB04_20930.

[Reaction sequence 30]
1) D-Fructose 6-phosphate + D-Glyceraldehyde 3-phosphate <=> D-Erythrose 4-phosphate + D-Xylulose 5-phosphate (R01067, EC 2.2.1.1). Catalysed by transketolase: tkt (LPB04_00400), LPB04_15890, LPB04_15895.
2) D-Erythrose 4-phosphate + D-Fructose 6-phosphate <=> Sedoheptulose 7-phosphate + D-Glyceraldehyde 3-phosphate. Sedoheptulose 7-phosphate + D-Glyceraldehyde 3-phosphate <=> D-Erythrose 4-phosphate + D-Fructose 6-phosphate (R08575, EC 2.2.1.2). Catalysed by transaldolase: tal (LPB04_11370).
3) Sedoheptulose 7-phosphate + D-Glyceraldehyde 3-phosphate <=> D-Ribose 5-phosphate + D-Xylulose 5-phosphate (R01641, EC 2.2.1.1). Catalysed by transketolase: tkt, LPB04_15890, LPB04_15895.
4) D-Xylulose 5-phosphate <=> D-Ribulose 5-phosphate. D-Ribulose 5-phosphate <=> D-Xylulose 5-phosphate (R01529, EC 5.1.3.1). Catalysed by ribulose-phosphate 3-epimerase: rpe (LPB04_02605).
5) D-Ribulose 5-phosphate <=> D-Ribose 5-phosphate. D-Ribose 5-phosphate <=> D-Ribulose 5-phosphate (R01056, EC 5.3.1.6). Catalysed by ribose 5-phosphate isomerase A: rpiA (LPB04_11485).

[Reaction sequence 31]
1) Pantothenate <=> D-4'-Phosphopantothenate. ATP + Pantothenate <=> ADP + D-4'-Phosphopantothenate (R03018, EC 2.7.1.33). Catalysed by type III pantothenate kinase: LPB04_02270.
2) D-4'-Phosphopantothenate <=> (R)-4'-Phosphopantothenoyl-L-cysteine. CTP + D-4'-Phosphopantothenate + L-Cysteine <=> CMP + Diphosphate + (R)-4'-Phosphopantothenoyl-L-cysteine (R04231, EC 6.3.2.5). Catalysed by phosphopantothenoylcysteine decarboxylase / phosphopantothenate---cysteine ligase: coaBC (LPB04_10735).
3) (R)-4'-Phosphopantothenoyl-L-cysteine <=> Pantetheine 4'-phosphate. (R)-4'-Phosphopantothenoyl-L-cysteine <=> Pantetheine 4'-phosphate + CO2 (R03269, EC 4.1.1.36). Catalysed by phosphopantothenoylcysteine decarboxylase / phosphopantothenate---cysteine ligase: coaBC.
4) Pantetheine 4'-phosphate <=> Dephospho-CoA. ATP + Pantetheine 4'-phosphate <=> Diphosphate + Dephospho-CoA (R03035, EC 2.7.7.3). Catalysed by pantetheine-phosphate adenylyltransferase: coaD (LPB04_05930).
5) Dephospho-CoA <=> CoA. ATP + Dephospho-CoA <=> ADP + CoA (R00130, EC 2.7.1.24). Catalysed by dephospho-CoA kinase: LPB04_00990.

[Reaction sequence 32]
1) Pimeloyl-[acyl-carrier protein] <=> 8-Amino-7-oxononanoate. Pimeloyl-[acyl-carrier protein] + L-Alanine <=> 8-Amino-7-oxononanoate + Acyl-carrier protein + CO2 (R10124, EC 2.3.1.47). Catalysed by 8-amino-7-oxononanoate synthase: bioF (LPB04_05590).
2) New starting compound: Pimeloyl-CoA <=> 8-Amino-7-oxononanoate. Pimeloyl-CoA + L-Alanine <=> 8-Amino-7-oxononanoate + CoA + CO2 (R03210, EC 2.3.1.47). Catalysed by 8-amino-7-oxononanoate synthase: bioF.
3) 8-Amino-7-oxononanoate <=> 7,8-Diaminononanoate. S-Adenosyl-L-methionine + 8-Amino-7-oxononanoate <=> S-Adenosyl-4-methylthio-2-oxobutanoate + 7,8-Diaminononanoate (R03231, EC 2.6.1.62). Catalysed by adenosylmethionine---8-amino-7-oxononanoate aminotransferase: LPB04_05585.
4) 7,8-Diaminononanoate <=> Dethiobiotin. ATP + 7,8-Diaminononanoate + CO2 <=> ADP + Orthophosphate + Dethiobiotin (R03182, EC 6.3.3.3). Catalysed by dethiobiotin synthetase: bioD (LPB04_05595).
5) Dethiobiotin <=> Biotin. Dethiobiotin + Sulfur donor + 2 S-Adenosyl-L-methionine + 2 e- + 2 H+ <=> Biotin + 2 L-Methionine + 2 5'-Deoxyadenosine (R01078, EC 2.8.1.6). Catalysed by biotin synthase: bioB (LPB04_05600).

[Reaction sequence 33]
1) L-Arginine <=> N2-Succinyl-L-arginine. Succinyl-CoA + L-Arginine <=> CoA + N2-Succinyl-L-arginine (R00832, EC 2.3.1.109). Catalysed by arginine N-succinyltransferase: astA (LPB04_04260), LPB04_04265.
2) N2-Succinyl-L-arginine <=> N2-Succinyl-L-ornithine. N2-Succinyl-L-arginine + 2 H2O <=> N2-Succinyl-L-ornithine + CO2 + 2 Ammonia (R04189, EC 3.5.3.23). Catalysed by succinylarginine dihydrolase: astB (LPB04_04250).
3) N2-Succinyl-L-ornithine <=> N-Succinyl-L-glutamate 5-semialdehyde. N2-Succinyl-L-ornithine + 2-Oxoglutarate <=> N-Succinyl-L-glutamate 5-semialdehyde + L-Glutamate (R04217, EC 2.6.1.81). Catalysed by succinylornithine aminotransferase: astC (LPB04_04270).
4) N-Succinyl-L-glutamate 5-semialdehyde <=> N-Succinyl-L-glutamate. N-Succinyl-L-glutamate 5-semialdehyde + NAD+ + H2O <=> N-Succinyl-L-glutamate + NADH + H+ (R05049, EC 1.2.1.71). Catalysed by succinylglutamic semialdehyde dehydrogenase: astD (LPB04_04255).
5) N-Succinyl-L-glutamate <=> L-Glutamate. N-Succinyl-L-glutamate + H2O <=> L-Glutamate + Succinate (R00411, EC 3.5.1.96). Catalysed by succinylglutamate desuccinylase: LPB04_04240.

[Reaction sequence 34]
1) GTP <=> (8S)-3',8-Cyclo-7,8-dihydroguanosine 5'-triphosphate. GTP + S-Adenosyl-L-methionine + Reduced acceptor <=> (8S)-3',8-Cyclo-7,8-dihydroguanosine 5'-triphosphate + 5'-Deoxyadenosine + L-Methionine + Acceptor (R09394, EC 4.1.99.22). Catalysed by GTP 3',8-cyclase: moaA (LPB04_10825).
2) (8S)-3',8-Cyclo-7,8-dihydroguanosine 5'-triphosphate <=> Precursor Z. (8S)-3',8-Cyclo-7,8-dihydroguanosine 5'-triphosphate + H2O <=> Precursor Z + Diphosphate (R11372, EC 4.6.1.17). Catalysed by cyclic pyranopterin monophosphate synthase: moaC (LPB04_08120).
3) Precursor Z <=> Molybdopterin. Precursor Z + 2 Thiocarboxy-[sulfur-carrier protein] <=> Molybdopterin + 2 Sulfur-carrier protein (R09395, EC 2.8.1.12). Catalysed by molybdopterin synthase catalytic subunit: moaE (LPB04_13975).

This pathway is Metabolic pathways - Massilia litorea.
KEGG pathway mlir01100
